N-glycan degradation in Escherichia coli KTE226
Subsystem of AGORA2 Escherichia coli KTE226, a genome-scale metabolic model of Escherichia coli KTE226, version 2.01. It holds 7 reactions and 8 genes.

1. CMP-N-acetylneuraminate:alpha-N-acetylneuraminyl-2,3-beta-D-galactoside alpha-2,8-N-acetylneuraminyltransferase (ANANBGANANT)
   CMP-N-acetyl-beta-neuraminate(2-) + alpha-N-acetylneuraminosyl-(2->3)-beta-D-galactosyl-(1->4)-beta-D-glucosylceramide(1-) ⇌ CMP + GD3 + proton  (cytosol)
   Genes: A17Q_RS18130 or WP_000347211.1

2. CMP-N-acetylneuraminate:alpha-N-acetylneuraminyl-2,3-beta-D-galactoside alpha-2,8-N-acetylneuraminyltransferase (ANANGAANT)
   alpha-N-Acetylneuraminyl-2,3-beta-D-galactosyl-R + CMP-N-acetyl-beta-neuraminate(2-) ⇌ alpha-N-Acetylneuraminyl-2,8-alpha-N-acetylneuraminyl-2,3-beta-D- galactosyl-R + CMP + proton  (cytosol)
   Genes: A17Q_RS18130 or WP_000347211.1

3. Acylneuraminyl hydrolase (ANH)
   N-acetylneuraminate + GT1b ⇌ GQ1 + Water  (cytosol)
   Genes: WP_000871498.1

4. Acylneuraminyl hydrolase (ANMNLH)
   N-acetylneuraminate + D-galactosyl-N-acylsphingosine + proton ⇌ N-Acetylneuraminyl-Galactosylceramide + Water  (cytosol)
   Genes: WP_000871498.1

5. beta-L-galactose-1-phosphate phosphohydrolase (BGALPPH)
   D-galactopyranose 1-phosphate + Water ⇌ L-Galactose + hydrogenphosphate  (cytosol)
   Genes: WP_001298457.1

6. D-Galactosyl-N-acetyl-D-galactosaminyl-(N-acetylneuraminyl)-D- galactosyl-D-glucosylceramide galactohydrolase (GAGDGGCGH)
   ganglioside GM1 + Water ⇌ N-Acetyl-D-galactosaminyl-1,4-beta-N-acetylneuraminyl-2,3-alpha-D- galactosyl-1,4-beta-D-glucosylceramide + D-Galactose  (cytosol)
   Genes: A17Q_RS18430 or WP_000177874.1

7. UDP-alpha-D-galactose:D-galactosyl-(1->4)-beta-D-glucosyl-R 3-beta-galactosyltransferase (GALGGT)
   D-Galactosyl-1,4-beta-D-glucosyl-R + UDP-D-galactose(2-) ⇌ D-Galactosyl-1,3-beta-D-galactosyl-1,4-beta-D-glucosyl-R + proton + UDP  (cytosol)
   Genes: WP_000139678.1 or A17Q_RS22125

Genes: A17Q_RS18130, WP_000347211.1, WP_000871498.1, WP_001298457.1, A17Q_RS18430, WP_000177874.1, WP_000139678.1, A17Q_RS22125